Cardiolipin Biosynthesis CL(10:0/i-12:0/a-13:0/i-22:0) (SMP0180367, PW182059)

Organism: Homo sapiens
Category: Metabolic

Reactions among these elements
1. Dihydroxyacetone phosphate + NADH => Glycerol 3-phosphate + NAD; enzyme: Glycerol-3-phosphate dehydrogenase [NAD(+)], cytoplasmic (GPD1)
2. Decanoyl-CoA + Glycerol 3-phosphate => Coenzyme A + LysoPA(10:0/0:0); enzyme: Glycerol-3-phosphate acyltransferase (GPAM), glycerol-3-phosphate acyltransferase
3. LysoPA(10:0/0:0) + Isododecanoyl-CoA => Coenzyme A + PA(10:0/i-12:0); enzyme: 1-Acyl-sn-glycerol-3-phosphate acyltransferase epsilon

Proteins
Glycerol-3-phosphate dehydrogenase [NAD(+)], cytoplasmic (GPD1, P21695); 1-Acyl-sn-glycerol-3-phosphate acyltransferase epsilon (AGPAT5, Q9NUQ2); Phosphatidate cytidylyltransferase 2 (CDS2, O95674); CDP-diacylglycerol--glycerol-3-phosphate 3-phosphatidyltransferase, mitochondrial (PGS1, Q32NB8); Phosphatidylglycerophosphatase and protein-tyrosine phosphatase 1 (PTPMT1, Q8WUK0); Cardiolipin synthase (CRLS1, Q9UJA2); Glycerol-3-phosphate acyltransferase

Genes in the diagram
GPAM

Metabolites
CDP-DG(a-13:0/i-22:0); Coenzyme A; Cytidine monophosphate; Cytidine triphosphate; Decanoyl-CoA; Dihydroxyacetone phosphate; Glycerol 3-phosphate; Hydrogen Ion; Isododecanoyl-CoA; LysoPA(10:0/0:0); NAD; NADH; PA(10:0/i-12:0); PG(16:0/16:0); Phosphate; Pyrophosphate; Water

Summary
Cardiolipin (CL) is an important component of the inner mitochondrial membrane where it constitutes about 20% of the total lipid composition. It is essential for the optimal function of numerous enzymes that are involved in mitochondrial energy metabolism (Wikipedia). Cardiolipin biosynthesis occurs mainly in the mitochondria, but there also exists an alternative synthesis route for CDP-diacylglycerol that takes place in the endoplasmic reticulum. This second route may supplement this pathway. All membrane-localized enzymes are coloured dark green in the image. First, dihydroxyacetone phosphate (or glycerone phosphate) from glycolysis is used by the cytosolic enzyme glycerol-3-phosphate dehydrogenase [NAD(+)] to synthesize sn-glycerol 3-phosphate. Second, the mitochondrial outer membrane enzyme glycerol-3-phosphate acyltransferase esterifies an acyl-group to the sn-1 position of sn-glycerol 3-phosphate to form 1-acyl-sn-glycerol 3-phosphate (lysophosphatidic acid or LPA). Third, the enzyme 1-acyl-sn-glycerol-3-phosphate acyltransferase converts LPA into phosphatidic acid (PA or 1,2-diacyl-sn-glycerol 3-phosphate) by esterifying an acyl-group to the sn-2 position of the glycerol backbone. PA is then transferred to the inner mitochondrial membrane to continue cardiolipin synthesis. Fourth, magnesium-dependent phosphatidate cytidylyltransferase catalyzes the conversion of PA into CDP-diacylglycerol. Fifth, CDP-diacylglycerol--glycerol-3-phosphate 3-phosphatidyltransferase synthesizes phosphatidylglycerophosphate (PGP). Sixth, phosphatidylglycerophosphatase and protein-tyrosine phosphatase dephosphorylates PGP to form phosphatidylglycerol (PG). Last, cardiolipin synthase catalyzes the synthesis of cardiolipin by transferring a phosphatidyl group from a second CDP-diacylglycerol to PG. It requires a divalent metal cation cofactor.

References
PMID 16678169, PMID 21173190, PMID 22409430, PMID 18238778, PMID 16460752, PMID 24549054, PMID 7772607, PMID 14702039, PMID 17974005